One subsystem of Model Exported from COBRA Toolbox (emilpaulitz/PCM), a genome-scale metabolic model of an organism or community that the file does not name: 19 reactions and 9 genes.

- H2O, water + Fructose 1,6-bisphosphate => Orthophosphate + 2 H+, proton + D-Fructose 6-phosphate in the chloroplast. D-Fructose-1,6-bisphosphate 1-phosphohydrolase (EC 3.1.3.11), encoded by ATTul_0_3G49050.
- NADH + H+, proton + 3-Phospho-D-glyceroyl phosphate => Orthophosphate + Glyceraldehyde 3-phosphate + NAD+ in the chloroplast. D-glyceraldehyde-3-phosphate:NAD+ oxidoreductase (phosphorylating) (reversible) (EC 1.2.1.12), encoded by ATTul_0_1G25090.
- Orthophosphate + Glyceraldehyde 3-phosphate + NAD+ => NADH + H+, proton + 3-Phospho-D-glyceroyl phosphate in the chloroplast. D-glyceraldehyde-3-phosphate:NAD+ oxidoreductase (phosphorylating) (EC 1.2.1.12), encoded by ATTul_0_1G25090.
- NADH + H+, proton + 3-Phospho-D-glyceroyl phosphate => Orthophosphate + Glyceraldehyde 3-phosphate + NAD+ in the chloroplast. D-glyceraldehyde-3-phosphate:NAD+ oxidoreductase (phosphorylating) (reversible) (EC 1.2.1.12), encoded by ATTul_0_1G71750.
- Orthophosphate + Glyceraldehyde 3-phosphate + NAD+ => NADH + H+, proton + 3-Phospho-D-glyceroyl phosphate in the chloroplast. D-glyceraldehyde-3-phosphate:NAD+ oxidoreductase (phosphorylating) (EC 1.2.1.12), encoded by ATTul_0_1G71750.
- 4 H+, proton + glycerone phosphate + Glyceraldehyde 3-phosphate => Fructose 1,6-bisphosphate in the chloroplast. D-fructose-1,6-bisphosphate D-glyceraldehyde-3-phosphate-lyase (glycerone-phosphate-forming) (reversible) (EC 4.1.2.13), encoded by ATTul_0_2G10320.
- Fructose 1,6-bisphosphate => 4 H+, proton + glycerone phosphate + Glyceraldehyde 3-phosphate in the chloroplast. D-fructose-1,6-bisphosphate D-glyceraldehyde-3-phosphate-lyase (glycerone-phosphate-forming) (EC 4.1.2.13), encoded by ATTul_0_2G10320.
- 4 H+, proton + glycerone phosphate + Glyceraldehyde 3-phosphate => Fructose 1,6-bisphosphate in the chloroplast. D-fructose-1,6-bisphosphate D-glyceraldehyde-3-phosphate-lyase (glycerone-phosphate-forming) (reversible) (EC 4.1.2.13), encoded by ATTul_0_2G21350.
- Fructose 1,6-bisphosphate => 4 H+, proton + glycerone phosphate + Glyceraldehyde 3-phosphate in the chloroplast. D-fructose-1,6-bisphosphate D-glyceraldehyde-3-phosphate-lyase (glycerone-phosphate-forming) (EC 4.1.2.13), encoded by ATTul_0_2G21350.
- 4 H+, proton + glycerone phosphate + Glyceraldehyde 3-phosphate => Fructose 1,6-bisphosphate in the chloroplast. D-fructose-1,6-bisphosphate D-glyceraldehyde-3-phosphate-lyase (glycerone-phosphate-forming) (reversible) (EC 4.1.2.13), encoded by ATTul_0_4G46450.
- Fructose 1,6-bisphosphate => 4 H+, proton + glycerone phosphate + Glyceraldehyde 3-phosphate in the chloroplast. D-fructose-1,6-bisphosphate D-glyceraldehyde-3-phosphate-lyase (glycerone-phosphate-forming) (EC 4.1.2.13), encoded by ATTul_0_4G46450.
- Adenosine 5-diphosphate + 3-Phospho-D-glyceroyl phosphate => Adenosine 5-triphosphate + 3-Phosphoglycerate in the chloroplast. ATP:3-phospho-D-glycerate 1-phosphotransferase (reversible) (EC 2.7.2.3), encoded by ATTul_0_1G51580.
- Adenosine 5-triphosphate + 3-Phosphoglycerate => Adenosine 5-diphosphate + 3-Phospho-D-glyceroyl phosphate in the chloroplast. ATP:3-phospho-D-glycerate 1-phosphotransferase (EC 2.7.2.3), encoded by ATTul_0_1G51580.
- Adenosine 5-diphosphate + 3-Phospho-D-glyceroyl phosphate => Adenosine 5-triphosphate + 3-Phosphoglycerate in the chloroplast. ATP:3-phospho-D-glycerate 1-phosphotransferase (reversible) (EC 2.7.2.3), encoded by ATTul_0_3G21570.
- Adenosine 5-triphosphate + 3-Phosphoglycerate => Adenosine 5-diphosphate + 3-Phospho-D-glyceroyl phosphate in the chloroplast. ATP:3-phospho-D-glycerate 1-phosphotransferase (EC 2.7.2.3), encoded by ATTul_0_3G21570.
- UDP-Glucose + D-Fructose 6-phosphate => Uridine diphosphate + H+, proton + Sucrose 6'-phosphate in the chloroplast. UDP-glucose:D-fructose-6-phosphate 2-alpha-D-glucosyltransferase, no gene assigned. Evidence and GPR from Uniprot or BRENDA
- H2O, water + Sucrose 6'-phosphate => Orthophosphate + 2 H+, proton + Sucrose in the chloroplast. sucrose-6F-phosphate phosphohydrolase, no gene assigned. Evidence and GPR from Uniprot or BRENDA
- D-Fructose 6-phosphate => alpha-D-Glucose 6-phosphate in the chloroplast. alpha-D-Glucose 6-phosphate ketol-isomerase (reversible) (EC 5.3.1.9), encoded by ATTul_0_4G31990.
- alpha-D-Glucose 6-phosphate => D-Fructose 6-phosphate in the chloroplast. alpha-D-Glucose 6-phosphate ketol-isomerase (EC 5.3.1.9), encoded by ATTul_0_4G31990.

Subsystem: MetaCyc:sucrose biosynthesis I (from photosynthesis)